One subsystem of 1177117.3 (emmamglass/ProbioticsAndWomensHealth), a genome-scale metabolic model of Vreelandella stevensii S18214: 13 reactions and 11 genes.
The model file names no subsystems; reactions are grouped by the subsystem or pathway that their identifiers have in BiGG, VMH, KEGG or MetaCyc, so a group may be only a fragment of its pathway.
The model names genes by KEGG entries, such as hhh:CLM76_08525. These are probably homologs, not this organism's own genes.

reaction | equation | compartment | EC | gene rule | PMID
1-Deoxy-D-xylulose-5-phosphate isomeroreductase | 2-C-methyl-D-erythritol4-phosphate + NADP <=> 1-deoxy-D-xylulose5-phosphate + NADPH + H+ | cytosol | 1.1.1.267 | hhh:CLM76_08525 | -
Cdp-Me Kinase | 4--cytidine5-diphospho-2-C-methyl-D-erythritol + ATP <=> 2-phospho-4--cytidine5-diphospho-2-C-methyl-D-erythritol + ADP + H+ | cytosol | 2.7.1.148 | hhh:CLM76_12365 | -
(E)-4-hydroxy-3-methylbut-2-en-1-yl-diphosphate:oxidized ferredoxin | 2-C-methyl-D-erythritol2-4-cyclodiphosphate + 2 H+ + 2 Reducedferredoxin <=> 1-Hydroxy-2-methyl-2-butenyl 4-diphosphate + H2O + 2 Oxidizedferredoxin | cytosol | 1.17.7.1 | azz:DEW08_08080 or hhh:CLM76_09100 | -
(E)-4-hydroxy-3-methylbut-2-en-1-yl diphosphate reductase | NADH + H+ + 1-Hydroxy-2-methyl-2-butenyl 4-diphosphate => H2O + NAD + DMAPP | cytosol | 1.17.1.2 | sth:STH1670 or hhh:CLM76_03165 | -
(2E,6E)-farnesyl diphosphate synthetase | DMAPP + Isopentenyldiphosphate => PPi + H+ + Geranyldiphosphate | cytosol | 2.5.1.1 | hhh:CLM76_06575 | -
(2E,6E)-farnesyl diphosphate synthase | Isopentenyldiphosphate + Geranyldiphosphate => Farnesyldiphosphate + PPi + H+ | cytosol | 2.5.1.10 | hhh:CLM76_06575 | -
Trans,Trans-Farnesyl-Diphosphate:Isopentenyl-Diphosphate Farnesyltranstransferase | Isopentenyldiphosphate + Farnesyldiphosphate => Geranylgeranyl diphosphate + PPi + H+ | cytosol | 2.5.1.29 | hhh:CLM76_06575 | -
(2E,6E)-Farnesyl-Diphosphate:Isopentenyl-Diphosphate Farnesyltranstransferase (Adding 5 Isopentenyl Units) | 5 Isopentenyldiphosphate + Farnesyldiphosphate => 5 PPi + 5 H+ + Farnesylfarnesylgeraniol | cytosol | 2.5.1.90 | hhh:CLM76_03950 | -
(E)-4-hydroxy-3-methylbut-2-en-1-yl diphosphate reductase | NADPH + H+ + 1-Hydroxy-2-methyl-2-butenyl 4-diphosphate => H2O + NADP + Isopentenyldiphosphate | cytosol | 1.17.1.2 | sth:STH1670 or hhh:CLM76_03165 | -
Di-Trans,Poly-Cis-Decaprenyl-Diphosphate:Isopentenyl-Diphosphate | trans,trans,cis-Geranylgeranyl diphosphate + 7 Isopentenyldiphosphate => 7 PPi + 7 H+ + Bactoprenyl diphosphate | cytosol | 2.5.1.31 | hhh:CLM76_08515 | -
Isopentenyl Phosphate Kinase | ATP + H+ + Isopentenyl phosphate <=> ADP + Isopentenyldiphosphate | cytosol | 2.7.4.-, 2.7.4.26 | - | -
2-C-methyl-D-erythritol 2,4-cyclodiphosphate synthase | CMP + 2-C-methyl-D-erythritol2-4-cyclodiphosphate => 2-phospho-4--cytidine5-diphospho-2-C-methyl-D-erythritol | cytosol | 4.6.1.12 | hhh:CLM76_01565 | -
Hydroxymethylglutaryl-Coa Reductase | Mevalonic acid + 2 NAD + CoA <=> 2 NADH + 2 H+ + HMG-CoA | cytosol | 1.1.1.88 | hhh:CLM76_07470 | -

Genes: hhh:CLM76_06575, hhh:CLM76_08525, hhh:CLM76_12365, azz:DEW08_08080, hhh:CLM76_09100, hhh:CLM76_08515, hhh:CLM76_01565, sth:STH1670, hhh:CLM76_03165, hhh:CLM76_03950, hhh:CLM76_07470

Subsystem: Terpenoid backbone biosynthesis